Reactions with no subsystem in an organism or community that the file does not name (part 4 of 4)
Subsystem of iGD1575_refined_model (diCenzo-GC/Tn-Core), a genome-scale metabolic model of an organism or community that the file does not name. It holds 454 reactions and 317 genes.

- H2O + LACT <=> D-Glucose + Galactose in the cytosol. Lactose galactohydrolase (EC 3.2.1.108, 3.2.1.23), encoded by smb21655. PROTEIN_ASSOCIATION:lacZ1;KEGG_RID:R01100;PROTEIN_CLASS:3.2.1.108
- D-Glucose <=> D-Fructose in the cytosol. xylose isomerase (EC 5.3.1.5), encoded by smc03163. PROTEIN_ASSOCIATION:xylA;KEGG_RID:R00878;PROTEIN_CLASS:5.3.1.5
- ATP + D-Fructose <=> ADP + D-fructose-6-phosphate in the cytosol. ATP:D-fructose 6-phosphotransferase (EC 2.7.1.1, 2.7.1.4), encoded by smc02164. PROTEIN_ASSOCIATION:(frcK or smc02846 or smb21374 or frk);KEGG_RID:R00760;PROTEIN_CLASS:2.7.1.1
- PPi + D-fructose-6-phosphate <=> H+ + Phosphate + D-fructose-1,6-bisphosphate in the cytosol. Pyrophosphate:D-fructose-6-phosphate 1-phosphotransferase (EC 2.7.1.90), encoded by smc01852. PROTEIN_ASSOCIATION:pfk;KEGG_RID:R02073;PROTEIN_CLASS:2.7.1.90
- D-glucose-6-phosphate <=> D-fructose-6-phosphate in the cytosol. D-Glucose-6-phosphate ketol-isomerase (EC 5.3.1.9), encoded by smc02042. PROTEIN_ASSOCIATION:smc02042;KEGG_RID:R02740;PROTEIN_CLASS:5.3.1.9
- D-mannose-6-phosphate <=> D-fructose-6-phosphate in the cytosol. D-Mannose-6-phosphate ketol-isomerase (EC 5.3.1.8), encoded by smc03111. PROTEIN_ASSOCIATION:pmi;KEGG_RID:R01819;PROTEIN_CLASS:5.3.1.8
- H2O + Lactulose <=> Galactose + D-Fructose in the cytosol. Lactulose galactohydrolase (EC 3.2.1.108, 3.2.1.23), encoded by smb21655. PROTEIN_ASSOCIATION:lacZ1;KEGG_RID:R01100;PROTEIN_CLASS:3.2.1.108
- D-Psicose <=> D-Fructose in the cytosol. Psicose isomerase, encoded by smb20488. PROTEIN_ASSOCIATION:Smb20488
- H2O + Methyl beta-D-galactoside <=> Galactose + Methane in the cytosol. Methyl beta D galactoside galactohydrolase (EC 3.2.1.108, 3.2.1.23), encoded by smb21655. PROTEIN_ASSOCIATION:lacZ1;KEGG_RID:R01100;PROTEIN_CLASS:3.2.1.108
- ATP [cytosol] + H2O [cytosol] + fe3 [extracellular space] + 2 Citrate [extracellular space] => H+ [cytosol] + ADP [cytosol] + Phosphate [cytosol] + fe3 [cytosol] + 2 Citrate [cytosol]. iron (III) dicitrate transport via ABC system, encoded by smb21430. PROTEIN_ASSOCIATION:smb21430
- Citrate <=> Acetate + Oxaloacetate in the cytosol. Citrate oxaloacetate-lyase ((pro-3S)-CH2COO- -->acetate) (EC 4.1.3.6), encoded by smc03793. PROTEIN_ASSOCIATION:citE;KEGG_RID:R00362;PROTEIN_CLASS:4.1.3.6
- 2 Rhizobactin core + Decanoate <=> 2 Acetate + Rhizobactin in the cytosol. rhizobactin 1021 synthase, encoded by sma2339. PROTEIN_ASSOCIATION:sma2339
- H2O + tetra-GlcNac <=> H+ + Acetate + deacetylated tetra-GlcNac in the cytosol. Nod factor backbone deacetylase, encoded by sma0868. PROTEIN_ASSOCIATION:NodB
- Acetyl-CoA + deacetylated tetra-GlcNac <=> H+ + CoA + Acetylated, deacetylated tetra-GlcNac in the cytosol. Nod factor acetyltransferase, encoded by sma0772. PROTEIN_ASSOCIATION:NodL
- Citrate <=> Isocitrate in the cytosol. citrate hydro-lyase (EC 4.2.1.3), encoded by smc03846. PROTEIN_ASSOCIATION:acnA;KEGG_RID:R01324;PROTEIN_CLASS:4.2.1.3
- Citrate + 2 N4-acetyl-N4-hydroxy-1-aminopropane <=> 2 H2O + Rhizobactin core in the cytosol. rhizobactin 1021 core synthase, encoded by sma2404 and sma2410. PROTEIN_ASSOCIATION:(rhbE and rhbF);PROTEIN_CLASS:(6.3.2.38 and 6.3.2.39)
- O2 + 2 Isobutyryl-CoA => 2 H2O + 2 Methacrylyl-CoA in the cytosol. 2-Methylpropanoyl-CoA:oxygen 2,3-oxidoreductase (EC 1.3.99.2), encoded by sma1400 or smc01639 or sma2091. PROTEIN_ASSOCIATION:(sma1400 or smc01639 or sma2091);PROTEIN_CLASS:1.3.99.2
- ATP + AIR + H2CO3 => H+ + ADP + Phosphate + 5'-Phosphoribosyl-4-carboxy-5-aminoimidazole in the cytosol. NCAIR synthetase and NCAIR mutase, encoded by smc04001 and smc04002. PROTEIN_ASSOCIATION:(purE and purK)
- 0.5 O2 + Precorrin 3A <=> Precorrin 3B in the cytosol. Precorrin 3A + Oxygen <=> Precorrin 3B, encoded by smc03193. PROTEIN_ASSOCIATION:cobG
- H2O + 1,3-Bisphospho-D-glycerate => 2 H+ + Phosphate + 3-Phosphoglycerate in the cytosol. 3-Phospho-D-glyceroyl phosphate phosphohydrolase (EC 3.6.1.7), encoded by smb20590. PROTEIN_ASSOCIATION:smb20590;KEGG_RID:R01515;PROTEIN_CLASS:3.6.1.7
- Glycolate + 2-Demethylmenaquinone 8 => Glyoxalate + 2-Demethylmenaquinol 8 in the cytosol. Glycolate oxidase, encoded by smc00926 and smc00832 and smc00833. PROTEIN_ASSOCIATION:(glcF and glcD and glcE)
- H2O + NAD + Glyoxalate <=> 2 H+ + NADH + Oxalate in the cytosol. aldehyde dehydrogenase (glyoxylate, NAD), encoded by sma0796 or sma0220. PROTEIN_ASSOCIATION:(sma0796 or sma0220)
- Glycolate + Ubiquinone-8 <=> Glyoxalate + Ubiquinol-8 in the cytosol. Glycolate oxidase, encoded by smc00926 and smc00832 and smc00833. PROTEIN_ASSOCIATION:(glcF and glcD and glcE)
- NAD + TTP <=> NADP + dTDP in the cytosol. NAD kinase (dTTP) (EC 2.7.1.23), encoded by smc01331. PROTEIN_ASSOCIATION:ppnK;PROTEIN_CLASS:2.7.1.23
- H2O + 2-Acyl-sn-glycero-3-phosphoethanolamine tetradec-7-enoyl => H+ + Glycerophosphoethanolamine + tetradecenoate in the cytosol. Lysophospholipase L2 (2-acylglycerophosphoethanolamine, n-C14:1) (EC 3.1.1.5), encoded by smc04041 or smc02818. PROTEIN_ASSOCIATION:(pldB or smc02818);PROTEIN_CLASS:3.1.1.5
- H+ + ATP + CoA + fa3 => PPi + AMP + fa3coa in the cytosol. FACOAL150(ISO) (EC 6.2.1.3), encoded by smc00592 or smc02162 or smc00965 or smc00261. PROTEIN_ASSOCIATION:(smc00592 or fadD or smc00965 or smc00261);PROTEIN_CLASS:6.2.1.3
- ATP + Undecaprenyl-diphospho-N-acetylmuramoyl--N-acetylglucosamine-L-ala-D-glu-meso-2-6-diaminopimeloyl-D-ala-D-ala + NH3 => H+ + ADP + Phosphate + Undecaprenyl-diphospho-N-acetylmuramoyl-(N-acetylglucosamine)-L-alanyl-D-glutaminyl-meso-2,6-diaminopimeloyl-D-alanyl-D-alanine in the cytosol. Undecaprenyl-diphospho-N-acetylmuramoyl-(N-acetylglucosamine)- (EC 6.3.1.2), encoded by smc00948. PROTEIN_ASSOCIATION:glnA;PROTEIN_CLASS:6.3.1.2
- H2O + DKDI => H+ + DKH in the cytosol. rxn03931 (EC 3.7.1.-), encoded by smc01166. PROTEIN_ASSOCIATION:iolD
- ATP + DKH <=> ADP + DKHP in the cytosol. ATP:5-dehydro-2-deoxy-D-gluconate 6-phosphotransferase, encoded by smc00432 and smc01165. PROTEIN_ASSOCIATION:(iolB and iolC);KEGG_RID:R05661;PROTEIN_CLASS:2.7.1.92
- H2O + 2-Acyl-sn-glycero-3-phosphoglycerol tetradec-7-enoyl => H+ + Glycerophosphoglycerol + tetradecenoate in the cytosol. Lysophospholipase L2 (2-acylglycerophosphoglycerol, n-C14:1) (EC 3.1.1.5), encoded by smc04041 or smc02818. PROTEIN_ASSOCIATION:(pldB or smc02818);PROTEIN_CLASS:3.1.1.5
- H+ + H2O + L-2-Lysophosphatidylethanolamine => Glycerophosphoethanolamine + ocdca in the cytosol. Lysophospholipase L1 (2-acylglycerophosphoethanolamine, n-C18:0) (periplasm) (EC 3.1.1.5), encoded by smc02818. PROTEIN_ASSOCIATION:(pldB or smc02818);PROTEIN_CLASS:3.1.1.5
- H2O + FAD + D-Alanine <=> Pyruvate + NH3 + FADH2 in the cytosol. D-Amino acid dehydrogenase (EC 1.4.99.1), encoded by smc03265 or smc00797 or smc03200. PROTEIN_ASSOCIATION:(smc03265 or smc00797 or smc03200);PROTEIN_CLASS:1.4.99.1
- TPP + ALCTT <=> Pyruvate + 2-Hydroxyethyl-ThPP in the cytosol. 2-Acetolactate pyruvate-lyase (carboxylating) (EC 2.2.1.6), encoded by smc01431 and smc01430. PROTEIN_ASSOCIATION:(ilvI and ilvH);KEGG_RID:R03050;PROTEIN_CLASS:2.2.1.6
- 2-Oxobutyrate + 2-Hydroxyethyl-ThPP <=> TPP + 2-Aceto-2-hydroxybutanoate in the cytosol. (S)-2-Aceto-2-hydroxybutanoate pyruvate-lyase (carboxylating) (EC 2.2.1.6), encoded by smc01431 and smc01430. PROTEIN_ASSOCIATION:(ilvI and ilvH);KEGG_RID:R04673;PROTEIN_CLASS:2.2.1.6
- ALCTT <=> 2-Oxo-3-hydroxyisovalerate in the cytosol. 2-Acetolactate methylmutase (EC 5.4.99.3), encoded by smc04346. PROTEIN_ASSOCIATION:ilvC;KEGG_RID:R05071;PROTEIN_CLASS:5.4.99.3
- O2 + 2-Octaprenyl-6-methoxyphenol => H2O + 2-Octaprenyl-6-methoxy-1,4-benzoquinone in the cytosol. 2-octaprenyl-6-methoxyphenol hydroxylase, encoded by smc03804 or smc00316. PROTEIN_ASSOCIATION:(smc03804 or smc00316)
- H+ + ATP + CoA + fa6 => PPi + AMP + fa6coa in the cytosol. FACOAL160(ISO) (EC 6.2.1.3), encoded by smc00592 or smc02162 or smc00965 or smc00261. PROTEIN_ASSOCIATION:(smc00592 or fadD or smc00965 or smc00261);PROTEIN_CLASS:6.2.1.3
- NAD + Dihydrolipoamide <=> H+ + NADH + Lipoamide in the cytosol. Dihydrolipoamide:NAD+ oxidoreductase (EC 1.8.1.4), encoded by smc02487 or smc01035. PROTEIN_ASSOCIATION:(lpdA2 or lpdA3 or lpdA1);KEGG_RID:R07618;PROTEIN_CLASS:1.8.1.4
- ATP + H2O + GTP + Sulfate <=> PPi + Phosphate + GDP + APS in the cytosol. Sulfate adenyltransferase, encoded by (smc00091) and (smc00090). PROTEIN_ASSOCIATION:((cysD or nodP1 or nodP2) and (nodQ2 or cysN or nodQ1));PROTEIN_CLASS:2.7.7.4
- trdrd + APS => trdox + Sulfite + AMP in the cytosol. APSPTi (EC 1.8.4.10), encoded by smc00092 and smc00092. PROTEIN_ASSOCIATION:(cysH and cysH);KEGG_RID:R07176;PROTEIN_CLASS:1.8.4.10
- H2O + trdox + Peptide-L-methionine <=> trdrd + Peptide-L-methionine (R)-S-oxide in the cytosol. peptide-methionine:thioredoxin-disulfide S-oxidoreductase (EC 1.8.4.12), encoded by smc00117 or smc01724 or sma1894. PROTEIN_ASSOCIATION:(smc00117 or smc01724 or sma1894);KEGG_RID:R07607;PROTEIN_CLASS:1.8.4.12
- H2S2O3 + trdrd + O-Acetyl-L-serine => Acetate + trdox + Sulfite + L-Cysteine in the cytosol. cysteine synthase (Thiosulfate) (EC 2.5.1.47, 2.5.1.49), encoded by smc00421 or smc01174. PROTEIN_ASSOCIATION:(cysK1 or cysK2);KEGG_RID:R04859;PROTEIN_CLASS:2.5.1.47
- H+ + ATP + CoA + fa11 => PPi + AMP + fa11coa in the cytosol. FACOAL170(ISO) (EC 6.2.1.3), encoded by smc00592 or smc02162 or smc00965 or smc00261. PROTEIN_ASSOCIATION:(smc00592 or fadD or smc00965 or smc00261);PROTEIN_CLASS:6.2.1.3
- H+ + NADH + 2-Demethylmenaquinone 8 => NAD + 2-Demethylmenaquinol 8 in the cytosol. NADH dehydrogenase (demethylmenaquinone-8 & 0 protons) (EC 1.6.5.2, 1.6.5.3), encoded by smc04452 or smb20861. PROTEIN_ASSOCIATION:(ndh or smb20861);PROTEIN_CLASS:1.6.5.3
- H2O + NG,NG-Dimethyl-L-arginine => Citrulline + (CH3)2NH in the cytosol. NG,NG-Dimethyl-L-arginine dimethylamidohydrolase (EC 3.5.3.18), encoded by smb21304. PROTEIN_ASSOCIATION:smb21304;KEGG_RID:R02513;PROTEIN_CLASS:3.5.3.18
- NADPH + 2 O2 + 2 NO <=> H+ + NADP + 2 Nitrate in the cytosol. nitric oxide, NADPH2:oxygen oxidoreductase (EC 1.14.12.17), encoded by sma1191. PROTEIN_ASSOCIATION:fhp;KEGG_RID:R05725;PROTEIN_CLASS:1.14.12.17
- NADH + 2 O2 + 2 NO <=> H+ + NAD + 2 Nitrate in the cytosol. nitric oxide, NAD(P)H2:oxygen oxidoreductase (EC 1.14.12.17), encoded by sma1191. PROTEIN_ASSOCIATION:fhp;KEGG_RID:R05724;PROTEIN_CLASS:1.14.12.17
- H2O + Cystathionine => Homocysteine + Pyruvate + NH3 in the cytosol. Cystathionine L-homocysteine-lyase (deaminating) (EC 4.4.1.8), encoded by smc02117. PROTEIN_ASSOCIATION:metC;KEGG_RID:R01285;PROTEIN_CLASS:4.4.1.8
- H+ + ATP + CoA + fa1 => PPi + AMP + fa1coa in the cytosol. FACOAL140(ISO) (EC 6.2.1.3), encoded by smc00592 or smc02162 or smc00965 or smc00261. PROTEIN_ASSOCIATION:(smc00592 or fadD or smc00965 or smc00261);PROTEIN_CLASS:6.2.1.3
- 2 H2O + Arabinan => 3 L-Arabinose in the cytosol. alpha-N-arabinofuranosidase (EC 3.2.1.55), encoded by smb20924. PROTEIN_ASSOCIATION:abfA;PROTEIN_CLASS:3.2.1.55
- H+ + NADH + 2-C-methyl-D-erythritol2-4-cyclodiphosphate => H2O + NAD + 1-Hydroxy-2-methyl-2-butenyl 4-diphosphate in the cytosol. MECDPDH, encoded by smc03888. PROTEIN_ASSOCIATION:ispG
- H+ + Tartrate => CO2 + Glycerate in the cytosol. R Tartrate carboxy lyase (EC 4.1.1.73), encoded by sma1846 and sma1846. PROTEIN_ASSOCIATION:(sma1846 and sma1846);KEGG_RID:R01751;PROTEIN_CLASS:4.1.1.73
- GMP + dATP <=> GDP + dADP in the cytosol. guanylate kinase (GMP:dATP), encoded by smc00577. PROTEIN_ASSOCIATION:(gmk or smb21170);PROTEIN_CLASS:2.7.4.8
- H+ + ATP + CoA + fa4 => PPi + AMP + fa4coa in the cytosol. FACOAL150(anteiso) (EC 6.2.1.3), encoded by smc00592 or smc02162 or smc00965 or smc00261. PROTEIN_ASSOCIATION:(smc00592 or fadD or smc00965 or smc00261);PROTEIN_CLASS:6.2.1.3
- H2O + AIR <=> 2 H+ + Phosphate + 0.5 O2 + Toxopyrimidine + Glycolaldehyde in the cytosol. 4-amino-5-hydroxymethyl-2-methylpyrimidine synthetase, encoded by smb20615. PROTEIN_ASSOCIATION:thiC
- H+ + AMP + Triphosphate <=> ADP + PPi in the cytosol. adenylate kinase (Inorganic triphosphate), encoded by smc01288. PROTEIN_ASSOCIATION:adk;PROTEIN_CLASS:2.7.4.3
- 4a-Hydroxytetrahydrobiopterin <=> H2O + Dihydrobiopterin in the cytosol. 4a-hydroxytetrahydrobiopterin hydro-lyase (EC 4.2.1.96), encoded by smc03834. PROTEIN_ASSOCIATION:phhB;KEGG_RID:R04734;PROTEIN_CLASS:4.2.1.96
- Pyrroloquinoline-quinone + Methanol => Formaldehyde + PQQH2 in the cytosol. rxn00847 (EC 1.1.99.8), encoded by smb20173. PROTEIN_ASSOCIATION:smb20173;PROTEIN_CLASS:1.1.99.8
- H+ + NADP + Reducedferredoxin <=> NADPH + Oxidizedferredoxin in the cytosol. Ferredoxin:NADP+ oxidoreductase (EC 1.18.1.2), encoded by smc02122 or sma0811. PROTEIN_ASSOCIATION:(fpr or fdxN);PROTEIN_CLASS:1.18.1.2
- Inositol 1-phosphate <=> D-glucose-6-phosphate in the cytosol. 1L-myo-Inositol-1-phosphate lyase (isomerizing), encoded by smb20249. PROTEIN_ASSOCIATION:smb20249;PROTEIN_CLASS:5.5.1.4
- H+ + ATP + CoA + fa12 => fa12coa + PPi + AMP in the cytosol. FACOAL170(anteiso) (EC 6.2.1.3), encoded by smc00592 or smc02162 or smc00965 or smc00261. PROTEIN_ASSOCIATION:(smc00592 or fadD or smc00965 or smc00261);PROTEIN_CLASS:6.2.1.3
- H2O + 2-tetradec-7-enoyl-sn-glycerol 3-phosphate => H+ + Glycerol-3-phosphate + tetradecenoate in the cytosol. Lysophospholipase L2 (2-acylglycerophosphotidate, n-C14:1) (EC 3.1.1.5), encoded by smc04041 or smc02818. PROTEIN_ASSOCIATION:(pldB or smc02818);PROTEIN_CLASS:3.1.1.5
- ATP + NH3 + Undecaprenyl-diphospho-N-acetylmuramoyl-(N-acetylglucosamine)-L-alanyl-D-glutamyl-L-lysyl-D-alanyl-D-alanine => H+ + ADP + Phosphate + Undecaprenyl-diphospho-N-acetylmuramoyl-(N-acetylglucosamine)-L-alanyl-D-glutaminyl-L-lysyl-D-alanyl-D-alanine in the cytosol. Undecaprenyl-diphospho-N-acetylmuramoyl-(N-acetylglucosamine)- (EC 6.3.1.2), encoded by smc00948. PROTEIN_ASSOCIATION:glnA;PROTEIN_CLASS:6.3.1.2
- NAD + 3-Hydroxyisobutyrate <=> H+ + NADH + 3-Oxo-2-methylpropanoate in the cytosol. 3-Hydroxy-2-methylpropanoate:NAD+ oxidoreductase (EC 1.1.1.31), encoded by (smb20710 or smb20751) or (smc01638 or smc02227). PROTEIN_ASSOCIATION:((smb20710 or smb20751) or (smc01638 or fadB));KEGG_RID:R02047;PROTEIN_CLASS:1.1.1.35
- CoA + NAD + 3-Oxo-2-methylpropanoate <=> CO2 + NADH + Propionyl-CoA in the cytosol. 2-Methyl-3-oxopropanoate:NAD+ oxidoreductase (CoA-propanoylating) (EC 1.2.1.27), encoded by smc00781. PROTEIN_ASSOCIATION:iolA;KEGG_RID:R00935;PROTEIN_CLASS:1.2.1.27
- H2O + NAD + Aminoacetaldehyde => Glycine + 2 H+ + NADH in the cytosol. aldehyde dehydrogenase (aminoacetaldehyde, NAD), encoded by sma0796 or sma0220. PROTEIN_ASSOCIATION:(sma0796 or sma0220)
- H2O + gly-pro-L => Glycine + H+ + L-Proline in the cytosol. aminopeptidase, encoded by smc02825 or sma1473 or smc02370 or (smb21002 or smc00298) or smc00585. PROTEIN_ASSOCIATION:(smc02825 or sma1473 or pepN or (map2 or map1) or pepA)
- H2O + Ala-Leu => L-Alanine + L-Leucine in the cytosol. aminopeptidase (EC 3.4.13.18), encoded by smc02825 or sma1473 or smc02370 or (smb21002 or smc00298) or smc00585. PROTEIN_ASSOCIATION:(smc02825 or sma1473 or pepN or (map2 or map1) or pepA)
- 2-Demethylmenaquinone 8 + S-Adenosyl-L-methionine => H+ + Menaquinone 8 + S-Adenosyl-homocysteine in the cytosol. S-adenosylmethione:2-demethylmenaquinone methyltransferase, encoded by smc01155. PROTEIN_ASSOCIATION:ubiE
- H+ + NADH + Menaquinone 8 => NAD + Menaquinol 8 in the cytosol. NADH dehydrogenase (menaquinone-8 & 0 protons) (EC 1.6.5.3), encoded by smc04452 or smb20861. PROTEIN_ASSOCIATION:(ndh or smb20861);PROTEIN_CLASS:1.6.5.3
- Menaquinone 8 + Glycolate => Menaquinol 8 + Glyoxalate in the cytosol. Glycolate oxidase, encoded by smc00926 and smc00832 and smc00833. PROTEIN_ASSOCIATION:(glcF and glcD and glcE)
- Menaquinone 8 + S-Dihydroorotate => Menaquinol 8 + Orotate in the cytosol. dihydroorotic acid (menaquinone-8) (EC 1.3.3.1), encoded by smc02245. PROTEIN_ASSOCIATION:pyrD;PROTEIN_CLASS:1.3.3.1
- 4 H+ + O2 + 4 Cytochrome c2+ <=> 2 H2O + 4 Cytochrome c3+ in the cytosol. Ferrocytochrome-c:oxygen oxidoreductase (EC 1.7.2.1, 1.9.3.1), encoded by (smc00010) or (smc00013). PROTEIN_ASSOCIATION:((fixP2 or fixP1 or fixP3) or coxN or (ctaC or smb20174 or smb21368) or coxP or (ctaD or smb21370) or (fixO2 or fixO3 or fixO1) or (fixQ3 or fixQ1 or fixQ2) or (fixN2 or fixN1 or fixN3) or (smb21370 or ctaE) or coxM or smc03941 or coxO);KEGG_RID:R00081;PROTEIN_CLASS:1.9.3.1
- NADH + Nitrous oxide => H2O + NAD + N2 in the cytosol. Nitrogen:(NAD) oxidoreductase (N2O-forming) (EC 1.7.99.6), encoded by sma1182. PROTEIN_ASSOCIATION:nosZ;PROTEIN_CLASS:1.7.99.6
- H2O + 5-Hydroxyisourate => CO2 + (R)-Allantoin in the cytosol. rxn04132, encoded by smb20872 or smb21285. PROTEIN_ASSOCIATION:(smb20872 or smb21285);KEGG_RID:R06063
- H2O + 5-Hydroxyisourate => CO2 + Allantoin in the cytosol. rxn04133, spontaneous (no gene). PROTEIN_ASSOCIATION:Spontaneous;KEGG_RID:R06064
- H2O + Allantoin <=> H+ + Allantoate in the cytosol. Allantoin amidohydrolase (EC 3.5.2.5), encoded by sma0552. PROTEIN_ASSOCIATION:sma0552;KEGG_RID:R02424;PROTEIN_CLASS:3.5.2.5
- Succinylbenzoyl-CoA => CoA + 1-4-Dihydroxy-2-naphthoate in the cytosol. O-Succinylbenzoyl-CoA 1,4-dihydroxy-2-naphthoate-lyase (EC 4.1.3.36), encoded by unknown gene. PROTEIN_ASSOCIATION:Unknown;KEGG_RID:R04150;PROTEIN_CLASS:4.1.3.36
- H+ + 2-Oxoglutarate + Isochorismate => CO2 + Pyruvate + SHCHC in the cytosol. isochorismate:2-oxoglutarate:cyclodienyltransferase(decarboxylating, (EC 2.5.1.64, 4.1.1.71, 4.1.3.-), encoded by unknown gene. PROTEIN_ASSOCIATION:Unknown;PROTEIN_CLASS:2.5.1.64
- Isopentenyldiphosphate + all-trans-Hexaprenyl diphosphate => PPi + all-trans-Heptaprenyl diphosphate in the cytosol. trans-hexaprenyltranstransferase (EC 2.5.1.-, 2.5.1.30), encoded by unknown gene. PROTEIN_ASSOCIATION:Unknown;KEGG_RID:R05612;PROTEIN_CLASS:2.5.1.30
- Isopentenyldiphosphate + all-trans-Heptaprenyl diphosphate => PPi + Farnesylfarnesylgeraniol in the cytosol. rxn12008 (EC 2.5.1.-), encoded by unknown gene. PROTEIN_ASSOCIATION:Unknown;KEGG_RID:R05611
- S-Adenosyl-L-methionine + Putrescine => CO2 + Spermidine + 5-Methylthioadenosine in the cytosol. Spermidine synthase, encoded by unknown gene. PROTEIN_ASSOCIATION:Unknown
- ATP + heptosyl-heptosyl-kdo2-lipidA => ADP + phospho-heptosyl-heptosyl-kdo2-lipidA in the cytosol. LPS heptose kinase I (LPS core synthesis), encoded by unknown gene. PROTEIN_ASSOCIATION:Unknown;PROTEIN_CLASS:2.7.-.-
- ADP-L-glycero-D-manno-heptose + phospho-heptosyl-heptosyl-kdo2-lipidA => ADP + heptosyl-phospho-heptosyl-heptosyl-kdo2-lipidA in the cytosol. heptosyltransferase III (LPS core synthesis), encoded by unknown gene. PROTEIN_ASSOCIATION:Unknown;PROTEIN_CLASS:2.4.1.-
- ATP + heptosyl-phospho-heptosyl-heptosyl-kdo2-lipidA => ADP + phospho-heptosyl-phospho-heptosyl-heptosyl-kdo2-lipidA in the cytosol. LPS heptose kinase II (LPS core synthesis), encoded by unknown gene. PROTEIN_ASSOCIATION:Unknown
- CMP-KDO + phospho-heptosyl-phospho-heptosyl-heptosyl-kdo2-lipidA => CMP + kdo-phospho-heptosyl-phospho-heptosyl-heptosyl-kdo2-lipidA in the cytosol. 3-deoxy-D-manno-octulosonic acid transferase III (LPS core biosynthesis), encoded by unknown gene. PROTEIN_ASSOCIATION:Unknown
- dTDP-rhamnose + kdo-phospho-heptosyl-phospho-heptosyl-heptosyl-kdo2-lipidA => dTDP + inner core oligosaccharide lipid A in the cytosol. rhamnosyltransferase I (LPS core biosynthesis), encoded by unknown gene. PROTEIN_ASSOCIATION:Unknown
- UDP-glucose + inner core oligosaccharide lipid A => UDP + glucosyl-inner core oligosaccharide lipid A in the cytosol. glucosyltransferase I (LPS core synthesis), encoded by smc01222. PROTEIN_ASSOCIATION:(LpsC or LpsD or LpsE);PROTEIN_CLASS:2.4.1.-
- UDP-glucose + glucosyl-inner core oligosaccharide lipid A => UDP + galactosyl-glucosyl-inner core oligosaccharide lipid A in the cytosol. galactosyltransferase I (LPS core synthesis), encoded by unknown gene. PROTEIN_ASSOCIATION:Unknown;PROTEIN_CLASS:2.4.1.-
- UDP-glucose + galactosyl-glucosyl-inner core oligosaccharide lipid A => UDP + glucosyl-galactosyl-glucosyl-inner core oligosaccharide lipid A in the cytosol. glucosyltransferase II (LPS core synthesis), encoded by smc01222. PROTEIN_ASSOCIATION:(LpsC or LpsD or LpsE);PROTEIN_CLASS:2.4.1.-
- UDP-glucose + glucosyl-galactosyl-glucosyl-inner core oligosaccharide lipid A => UDP + glucosyl-glucosyl-galactosyl-glucosyl-inner core oligosaccharide lipid A in the cytosol. glucosyltransferase III (LPS core synthesis), encoded by smc01222. PROTEIN_ASSOCIATION:(LpsC or LpsD or LpsE);PROTEIN_CLASS:2.4.1.-
- glucosyl-glucosyl-galactosyl-glucosyl-inner core oligosaccharide lipid A + ADP-L-glycero-D-manno-heptose => ADP + core oligosaccharide lipid A in the cytosol. heptosyltransferase IV (LPS core synthesis), encoded by unknown gene. PROTEIN_ASSOCIATION:Unknown;PROTEIN_CLASS:2.4.1.56
- ATP + Ribitol <=> ADP + Adonitol 1-phosphate in the cytosol. ATP:adonitol 1-phosphotransferase (EC 2.7.1.27), encoded by smc01623. PROTEIN_ASSOCIATION:eriA
- NAD + Adonitol 1-phosphate <=> H+ + NADH + L-xylulose 1-phosphate in the cytosol. Adonitol 1-phosphate dehydrogenase, encoded by smc01622. PROTEIN_ASSOCIATION:smc01622
- L-xylulose 1-phosphate <=> D-Ribulose 1-phosphate in the cytosol. L-xylulose 1-phosphate aldolase, encoded by smc01623. PROTEIN_ASSOCIATION:eriA
- H2O + L-arabitol 1-phosphate <=> H+ + ADP + D-Ribulose 1-phosphate in the cytosol. Adonitol 1-phosphate dehydrogenase, encoded by smc01622. PROTEIN_ASSOCIATION:smc01622
- D-Ribulose 1-phosphate <=> Phosphate + D-Ribulose in the cytosol. D-ribulose 1-phosphate phosphatase, encoded by smc01617. PROTEIN_ASSOCIATION:smc01617
- ATP + L-Lyxitol <=> ADP + L-arabitol 1-phosphate in the cytosol. ATP:L-arabitol 1-phosphotransferase (EC 2.7.1.27), encoded by smc01623. PROTEIN_ASSOCIATION:eriA
- H+ + NADPH + O2 + (CH3)3N <=> H2O + NADP + (CH3)3NO in the cytosol. N,N,N-trimethylamine,NADPH:oxygen oxidoreductase, encoded by smc04149. PROTEIN_ASSOCIATION:smc04149;PROTEIN_CLASS:1.14.13.148
- H2O + NAD + Phosphonoacetaldehyde <=> H+ + NADH + Fosfonet in the cytosol. phosphonoacetaldehyde dehydrogenase, encoded by smb21539. PROTEIN_ASSOCIATION:smb21539;PROTEIN_CLASS:1.2.1.-
- ATP + CoA + Malonate => PPi + AMP + Malonyl-CoA in the cytosol. Malonyl-CoA synthetase, encoded by sma0150. PROTEIN_ASSOCIATION:sma0150;PROTEIN_CLASS:6.2.1.-
- 17 H+ + Acetyl-CoA + 12 NADPH + 6 Malonyl-CoA => 7 CoA + 6 CO2 + 5 H2O + 12 NADP + Myristic acid in the cytosol. b-ketoacyl synthetase (n-C14:0), encoded by smc00327 or smc00574 or smc01785 or smc04273. PROTEIN_ASSOCIATION:(FabB or FabF or FabH or Smc04273);PROTEIN_CLASS:2.3.1.41
- 22 H+ + Acetyl-CoA + 15 NADPH + 8 Malonyl-CoA => 9 CoA + 8 CO2 + octadecenoate + 7 H2O + 15 NADP in the cytosol. b-ketoacyl synthetase (n-C18:1), encoded by smc00327 or smc00574 or smc01785 or smc04273. PROTEIN_ASSOCIATION:(FabB or FabF or FabH or Smc04273);PROTEIN_CLASS:2.3.1.41
- NADPH + O2 + 1,3-Propanediamine <=> H2O + NADP + N4-hydroxy-1-aminopropane in the cytosol. 1,3-diaminopropane monooxygenase, encoded by sma2408. PROTEIN_ASSOCIATION:rhbE;PROTEIN_CLASS:1.14.13.59
- Acetyl-CoA + N4-hydroxy-1-aminopropane <=> CoA + N4-acetyl-N4-hydroxy-1-aminopropane in the cytosol. N4-hydroxy-1-aminopropane O-acetyltransferase, encoded by sma2406. PROTEIN_ASSOCIATION:rhbD;PROTEIN_CLASS:2.3.1.102
- 2 UDP-N-acetylglucosamine <=> 2 UDP + di-GlcNac in the cytosol. N-acetylglucosaminyltransferase, disaccharide, encoded by sma0866. PROTEIN_ASSOCIATION:NodC
- UDP-N-acetylglucosamine + di-GlcNac <=> UDP + tri-GlcNac in the cytosol. N-acetylglucosaminyltransferase, trisaccharide, encoded by sma0866. PROTEIN_ASSOCIATION:NodC
- UDP-N-acetylglucosamine + tri-GlcNac <=> UDP + tetra-GlcNac in the cytosol. N-acetylglucosaminyltransferase, tetrasaccharide, encoded by sma0866. PROTEIN_ASSOCIATION:NodC
- ATP + D-Chondrosamine => ADP + D-Galactosamine 6-phosphate in the cytosol. Galactosamine kinase, encoded by smb21217. PROTEIN_ASSOCIATION:Smb21217
- ATP + Phycite <=> ADP + D-Erythritol 4-phosphate in the cytosol. ATP:erythritol 4-phosphotransferase (EC 2.7.1.27), encoded by smc01623. PROTEIN_ASSOCIATION:eriA;PROTEIN_CLASS:2.7.1.27
- NAD + D-Erythritol 4-phosphate <=> H+ + NADH + D-Erythrulose in the cytosol. Erythritol 4-phosphate dehydrogenase, encoded by smc01620. PROTEIN_ASSOCIATION:eryB
- NAD + D-Erythrulose <=> H+ + NADH + 3-keto-erythrose-4-phosphate in the cytosol. D-erythrulose-1-P dehydrogenase, encoded by smc01616. PROTEIN_ASSOCIATION:eryC
- NAD + 3-keto-erythrose-4-phosphate <=> H+ + NADH + 3-keto-erythronate-4-phosphate in the cytosol. 3-keto-erythrose-4-phosphate dehydrogenase, encoded by unknown gene. PROTEIN_ASSOCIATION:Unknown
- H2O + O2 + Urate => CO2 + H2O2 + Allantoin in the cytosol. uricase (EC 1.7.3.3), encoded by smc04388 or smc01534. PROTEIN_ASSOCIATION:(smc04388 or smc01534);KEGG_RID:R04187;PROTEIN_CLASS:1.7.3.3
- 100 ATP + 100 H2O + 18.95 TTP + 18.95 dATP + 31.05 dCTP + 31.05 dGTP => 100 H+ + 100 ADP + 100 PPi + 100 Phosphate + DNA in the cytosol. DNA synthesis, encoded by smc01231 and smc02782 and smc01567 and unknown genes and smc02802 and (smc01375) and (smc00024) and smc01233 and smc02069 and unknown gene and (smc03959) and smc02070 and smc01018 and smc01364 and (smc00617 or smc01167) and smc02905 and smc01461 and smc00415 and smc02496 and unknown gene and smc01878 and smc01761. PROTEIN_ASSOCIATION:(gyrA and gyrB and dnaG and Unknown and Unknown and holA and (dnaE2 or dnaE3 or dnaE) and (smc or smc01910) and ssb and smc02069 and Unknown and (smc03959 or smb20912) and smc02070 and parE and topA and (smc00617 or dnaA) and dnaX and uvrD1 and dnaN and priA and Unknown and ligA and parC)
- 121.91 ATP + 100 H2O + 28.09 CTP + 28.09 GTP + 21.91 UTP => 100 H+ + 100 ADP + 100 PPi + 100 Phosphate + RNA in the cytosol. RNA transcription, encoded by smc02700 and smc01563 and smc01720 and unknown gene and smc01285 and unknown gene and smc03861 and smc00659 and smc01316 and unknown gene and smc02652 and smc01317 and smc02912. PROTEIN_ASSOCIATION:(smc02700 and sigA and rnpA and Unknown and rpoA and Unknown and trmD and mnmA and rpoC and Unknown and rncS and rpoB and nusA)
- 4.2 ATP + 19930 GTP + 582 L-Glutamyl-tRNA-Glu + 1197 L-Alanyl-tRNA + 730 L-Arginyl-tRNA + 263 Asn-tRNA(Asn) + 529 L-Aspartyl-tRNA(Asp) + 93 L-Cysteinyl-tRNA(Cys) + 289 Gln-tRNA(Gln) + 843 Glycyl-tRNA(Gly) + 210 L-Histidyl-tRNA(His) + 546 L-Isoleucyl-tRNA(Ile) + 1015 L-Leucyl-tRNA + 319 L-Lysyl-tRNA + 213 L-Methionyl-tRNA + 393 L-Phenylalanyl-tRNA(Phe) + 501 L-Prolyl-tRNA(Pro) + 578 L-Seryl-tRNA(Ser) + 513 L-Threonyl-tRNA(Thr) + 138 L-Tryptophanyl-tRNA(Trp) + 228 L-Tyrosyl-tRNA(Tyr) + 755 L-Valyl-tRNA(Val) + 30 N-Formylmethionyl-tRNA => 4.2 ADP + 9964 H2O + 19934.2 Phosphate + 19930 GDP + 582 tRNA-Glu + 501 tRNA(Pro) + 1197 tRNA(Ala) + 730 tRNA(Arg) + 263 tRNA(Asn) + 529 tRNA(Asp) + 93 tRNA(Cys) + 289 tRNA(Gln) + 843 tRNA(Gly) + 210 tRNA(His) + 546 tRNA(Ile) + 1015 tRNA(Leu) + 319 tRNA(Lys) + 243 tRNA(Met) + 393 tRNA(Phe) + 578 tRNA(Ser) + 513 tRNA(Thr) + 138 tRNA(Trp) + 228 tRNA(Tyr) + 755 tRNA(Val) + Protein in the cytosol. protein synthesis reaction, encoded by smc00323 and smc00335 and smc00363 and smc00364 and smc01152 and smc04434 and smc00565 and smc00567 and smc00568 and smc01803 and smc01804 and smc01369 and smc01321 and smc01320 and smc01319 and smc01318 and smc01314 and smc01313 and smc01310 and smc01309 and smc01308 and smc01307 and smc01306 and smc01305 and smc01304 and smc01303 and smc01302 and smc01301 and smc01300 and smc01299 and smc01298 and smc01297 and smc01296 and smc01295 and smc01294 and smc01293 and smc01292 and smc01291 and smc01290 and smc01287 and smc01286 and smc01283 and smc02101 and smc00485 and smc04320 and smc02692 and smc00704 and smc03990 and smc04003 and smc03934 and smc03770 and smc03772 and smc03859 and smc03863 and smc03881 and (smc02676) and (smc02462) and (smc02535). PROTEIN_ASSOCIATION:(rpsO and rpsA and rpmI and rplT and rpsT and rpmH and rplI and rpsR and rpsF and rpsI and rplM and rpmG and rplK and rplA and rplJ and rplL and rpsL and rpsG and rpsJ and rplC and rplD and rplW and rplB and rpsS and rplV and rpsC and rplP and rpmC and rpsQ and rplN and rplX and rplE and rpsN and rpsH and rplF and rplR and rpsE and rpmD and rplO and rpsM and rpsK and rplQ and rpsB and rpsD and rpsU and rplY and rpmB and rpmE and rpmJ and rpsU and rplU and rpmA and rpsP and rplS and rpmF and (rRNA and rRNA and rRNA) and (rRNA and rRNA and rRNA) and (rRNA and rRNA and rRNA))
- UDP-glucose + alpha-D-Galactosyl-diphosphoundecaprenol <=> UDP + EPSI intermediate - 1 galactose 1 glucose in the cytosol. Glucosyltransferase, encoded by smb20957. PROTEIN_ASSOCIATION:exoA
- UDP-glucose + EPSI intermediate - 1 galactose 1 glucose <=> UDP + EPSI intermediate - 1 galactose 2 glucose in the cytosol. Glucosyltransferase, encoded by smb20956. PROTEIN_ASSOCIATION:exoL
- Acetyl-CoA + EPSI intermediate - 1 galactose 2 glucose <=> CoA + EPSI intermediate - 1 galactose 2 glucose 1 acetyl in the cytosol. Acetyltransferase, encoded by smb20943. PROTEIN_ASSOCIATION:exoZ
- UDP-glucose + EPSI intermediate - 1 galactose 2 glucose 1 acetyl <=> UDP + EPSI intermediate - 1 galactose 3 glucose 1 acetyl in the cytosol. Glucosyltransferase, encoded by smb20958. PROTEIN_ASSOCIATION:exoM
- UDP-glucose + EPSI intermediate - 1 galactose 3 glucose 1 acetyl <=> UDP + EPSI intermediate - 1 galactose 4 glucose 1 acetyl in the cytosol. Glucosyltransferase, encoded by smb20959. PROTEIN_ASSOCIATION:exoO
- UDP-glucose + EPSI intermediate - 1 galactose 4 glucose 1 acetyl <=> UDP + EPSI intermediate - 1 galactose 5 glucose 1 acetyl in the cytosol. Glucosyltransferase, encoded by smb20948. PROTEIN_ASSOCIATION:exoU
- UDP-glucose + EPSI intermediate - 1 galactose 5 glucose 1 acetyl <=> UDP + EPSI intermediate - 1 galactose 6 glucose 1 acetyl in the cytosol. Glucosyltransferase, encoded by smb21690. PROTEIN_ASSOCIATION:exoW
- Succinyl-CoA + EPSI intermediate - 1 galactose 6 glucose 1 acetyl <=> UDP + EPSI intermediate - 1 galactose 6 glucose 1 acetyl 1 succinyl in the cytosol. Succinyltransferase, encoded by smb20954. PROTEIN_ASSOCIATION:exoH
- UDP-glucose + EPSI intermediate - 1 galactose 6 glucose 1 acetyl 1 succinyl <=> UDP + EPSI intermediate - 1 galactose 7 glucose 1 acetyl 1 succinyl in the cytosol. Glucosyltransferase, encoded by unknown gene. PROTEIN_ASSOCIATION:Unknown
- H2O + Phosphoenolpyruvate + EPSI intermediate - 1 galactose 7 glucose 1 acetyl 1 succinyl <=> H+ + Phosphate + EPSI intermediate - 1 galactose 7 glucose 1 acetyl 1 succinyl 1 pyruvate in the cytosol. Pyruvyltransferase, encoded by smb20949. PROTEIN_ASSOCIATION:exoV
- O2 + FMNH2 <=> H2O + D-Erythrose4-phosphate + Dimethylbenzimidazole in the cytosol. 5,6-dimethylbenzimidazole synthase, encoded by smc00166. PROTEIN_ASSOCIATION:bluB;KEGG_RID:R09083;PROTEIN_CLASS:1.13.11.79
- Ubiquinone-8 + FADH2 => Ubiquinol-8 + FAD in the cytosol. FADH2 dependent ubiquinone reduction, no gene assigned. PROTEIN_ASSOCIATION:;KEGG_RID:;PROTEIN_CLASS:
- Acetyl-CoA + Carboxybiotin-carboxyl-carrier protein => Holo-[carboxylase] + Malonyl-CoA in the cytosol. Acetyl-CoA:carbon-dioxide ligase (ADP-forming) (EC 6.4.1.2), encoded by smc02764 and smc00690. PROTEIN_ASSOCIATION:(accD and accA);KEGG_RID:R04386;PROTEIN_CLASS:6.4.1.2
- ATP + H2CO3 + Holo-[carboxylase] <=> H+ + ADP + Phosphate + Carboxybiotin-carboxyl-carrier protein in the cytosol. biotin-carboxyl-carrier-protein:carbon-dioxide ligase (ADP-forming) (EC 6.3.4.14), encoded by smc01345 and smc01344. PROTEIN_ASSOCIATION:(accC and accB);KEGG_RID:R04385;PROTEIN_CLASS:6.3.4.14
- FADH2 + Tiglyl-CoA => FAD + 2-Methylbutyryl-CoA in the cytosol. (S)-2-methylbutanoyl-CoA:acceptor 2,3-oxidoreductase (EC 1.3.99.12), encoded by smb20753. PROTEIN_ASSOCIATION:smb20753;PROTEIN_CLASS:1.3.99.12
- O2 + 2 2-Methylbutyryl-CoA => 2 H2O + 2 Tiglyl-CoA in the cytosol. (S)-2-methylbutanoyl-CoA:oxygen 2,3-oxidoreductase (EC 1.3.99.2), encoded by sma1400 or smc01639 or sma2091. PROTEIN_ASSOCIATION:(sma1400 or smc01639 or sma2091);PROTEIN_CLASS:1.3.99.2